Purine catabolism in Prevotella amnii DSM 23384 JCM 14753
Subsystem of AGORA2 Prevotella amnii DSM 23384 JCM 14753, a genome-scale metabolic model of Prevotella amnii DSM 23384 JCM 14753, version 2.01. It holds 9 reactions and 9 genes.
Reactions are grouped by the subsystem they have in other AGORA2 strains.

1. 5aizc decarboxylase (5AIZCDC), EC 4.1.1.21
   5-amino-1-(5-phospho-D-ribosyl)imidazole-4-carboxylate + proton → 5-amino-1-(5-phospho-D-ribosyl)imidazole + Carbon dioxide  (cytoplasm)
   Genes: (unknown gene and F596_RS0104765) or F596_RS0104765

2. 5-Nucleotidase (IMP) (NTD11), EC 3.1.3.5, 3.1.3.99
   Water + IMP → Inosine + hydrogenphosphate  (cytoplasm)
   Genes: F596_RS0107865 or F596_RS0102955 or F596_RS0102960

3. Purine-Nucleoside Phosphorylase (Inosine) (PUNP5), EC 2.4.2.1, 2.4.2.15
   Inosine + hydrogenphosphate ⇌ Hypoxanthine + alpha-D-Ribose 1-phosphate  (cytoplasm)
   Genes: F596_RS0107670 or F596_RS0102315

4. Purine-Nucleoside Phosphorylase (Deoxyinosine) (PUNP6), EC 2.4.2.1, 2.4.2.4
   Deoxyinosine + hydrogenphosphate ⇌ 2-Deoxy-D-ribose 1-phosphate + Hypoxanthine  (cytoplasm)
   Genes: F596_RS0102315 or F596_RS0107670

5. Purine-Nucleoside Phosphorylase (Deoxyadenosine) (PUNP2), EC 2.4.2.1
   2-deoxyadenosine + hydrogenphosphate ⇌ 2-Deoxy-D-ribose 1-phosphate + Adenine  (cytoplasm)
   Genes: F596_RS0102315 or F596_RS0107670

6. Purine-Nucleoside Phosphorylase (Deoxyguanosine) (PUNP4), EC 2.4.2.1, 2.4.2.4
   Deoxyguanosine + hydrogenphosphate ⇌ 2-Deoxy-D-ribose 1-phosphate + Guanine  (cytoplasm)
   Genes: F596_RS0102315 or F596_RS0107670

7. Guanine Deaminase (GUAD), EC 3.5.4.3
   Guanine + Water + proton → Ammonium + Xanthine  (cytoplasm)
   Genes: F596_RS0108950

8. Xanthine phosphoribosyltransferase, reversible (XPPTr), EC 2.4.2.22, 2.4.2.8
   Diphosphate + Xanthosine 5-phosphate ⇌ 5-Phospho-alpha-D-ribose 1-diphosphate + Xanthine  (cytoplasm)
   Genes: F596_RS0102910 or F596_RS0101405

9. Purine-Nucleoside Phosphorylase (Guanosine) (PUNP3), EC 2.4.2.1, 2.4.2.15
   Guanosine + hydrogenphosphate ⇌ Guanine + alpha-D-Ribose 1-phosphate  (cytoplasm)
   Genes: F596_RS0107670 or F596_RS0102315

Genes: F596_RS0104765, F596_RS0108950, F596_RS0107865, F596_RS0102955, F596_RS0102960, F596_RS0102315, F596_RS0107670, F596_RS0102910, F596_RS0101405